One subsystem of AGORA2 Bifidobacterium pullorum DSM 20433, a genome-scale metabolic model of Bifidobacterium pullorum DSM 20433, version 2.01: 14 reactions and 12 genes.

1. aldehyde dehydrogenase (aminoacetaldehyde, nad[c]), EC 1.2.1.3
   Aminoacetaldehyde + H2O + NAD+ <-> Glycine + 2 H+ + NADH  (cytosol)
   Genes: OU11_RS01020
   MetaNetX MNXR27865

2. acetaldehyde dehydrogenase (acetylating), EC 1.2.1.10
   Acetaldehyde + CoA + NAD+ <-> Acetyl-CoA + H+ + NADH  (cytosol)
   Genes: OU11_RS05900
   MetaNetX MNXR353

3. Acetyl-CoA:carbon-dioxide ligase (ADP-forming), EC 6.4.1.2
   Acetyl-CoA + Carboxybiotin-carboxyl-carrier protein -> Holocarboxylase (biotin covalent bound to Lys residue of apoC) + Malonyl-CoA  (cytosol)
   Genes: OU11_RS02465 and OU11_RS02465
   MetaNetX MNXR48676

4. phosphotransacetylase, EC 2.3.1.8
   Acetyl-CoA + phosphate <-> Acetyl phosphate + CoA  (cytosol)
   Genes: OU11_RS01365
   MetaNetX MNXR4502

5. acetate kinase, EC 2.7.2.1
   Acetate + ATP <-> Acetyl phosphate + ADP  (cytosol)
   Genes: OU11_RS01370
   MetaNetX MNXR390

6. 2-Oxogluterate synthase, EC 1.2.4.2, 1.8.1.4, 2.3.1.61
   CO2 + NADH + Succinyl-CoA -> 2-Oxoglutarate + CoA + NAD+  (cytosol)
   Genes: OU11_RS00380
   MetaNetX MNXR595

7. alcohol dehydrogenase (glycerol), EC 1.1.1.1
   D-Glyceraldehyde + H+ + NADH <-> Glycerol + NAD+  (cytosol)
   Genes: OU11_RS05900
   MetaNetX MNXR68334

8. alcohol dehydrogenase (butanol), EC 1.1.1.-
   butanol + NAD+ <-> Butanal + H+ + NADH  (cytosol)
   Genes: unknown gene and OU11_RS07950
   MetaNetX MNXR15352

9. D-Lactate Dehydrogenase, EC 1.1.1.28
   D-lactate + NAD+ <-> H+ + NADH + Pyruvate  (cytosol)
   Rhea 16372; KEGG R00704; MetaNetX MNXR101037

10. pyruvate formate lyase, EC 2.3.1.54
   CoA + Pyruvate -> Acetyl-CoA + Formate  (cytosol)
   Genes: OU11_RS01945 or OU11_RS01940
   MetaNetX MNXR4175

11. L-Lactate dehydrogenase, irreversible
   2 Ferricytochrome c + L-lactate -> 2 Ferrocytochrome C + 2 H+ + Pyruvate  (cytosol)
   Genes: OU11_RS04155 or OU11_RS07415

12. L-Lactate dehydrogenase (ubiquinone), EC 1.1.2.3
   L-lactate + Ubiquinone-8 -> Pyruvate + Ubiquinol-8  (cytosol)
   Genes: OU11_RS07415 or OU11_RS04155
   MetaNetX MNXR55668

13. L-Lactate dehydrogenase (menaquinone), EC 1.1.2.3
   L-lactate + Menaquinone 8 -> Menaquinol 8 + Pyruvate  (cytosol)
   Genes: OU11_RS04155 or OU11_RS07415
   MetaNetX MNXR69304

14. phosphoenolpyruvate carboxylase, reversible, EC 4.1.1.31
   H+ + Oxaloacetate + phosphate <-> CO2 + H2O + Phosphoenolpyruvate  (cytosol)
   Genes: OU11_RS08050
   MetaNetX MNXR4381

Genes: OU11_RS01020, OU11_RS05900, OU11_RS02465, OU11_RS01370, OU11_RS00380, OU11_RS07950, OU11_RS04155, OU11_RS07415, OU11_RS01945, OU11_RS01940, OU11_RS08050, OU11_RS01365

Subsystem: Pyruvate metabolism